Tyrosine metabolism in Archaeoglobus veneficus (strain DSM 11195 / SNP6)
Subsystem of Path2Models BMID000000141381, a genome-scale metabolic model of Archaeoglobus veneficus (strain DSM 11195 / SNP6). It holds 5 reactions and 5 genes.
The model assigns no subsystems; reactions are grouped by the KEGG pathway of their KEGG reaction, so a group may be only a fragment of its pathway. Arrows are two-way because the pipeline did not curate directions.

- H(+) + L-dopa zwitterion ⇌ CO(2) + dopamine in the intracellular. 3,4-Dihydroxy-L-phenylalanine carboxy-lyase (EC 4.1.1.25, 4.1.1.28), encoded by mfnA [Arcve_0276].
- H(+) + L-tyrosine zwitterion ⇌ CO(2) + tyramine in the intracellular. L-tyrosine carboxy-lyase (tyramine-forming) (EC 4.1.1.25, 4.1.1.28), encoded by mfnA [Arcve_0276] or MetaCyc_GHD5_281_MONOMER.
- 2-oxoglutarate + L-tyrosine zwitterion ⇌ 3-(4-hydroxyphenyl)pyruvate + L-glutamate in the intracellular. L-tyrosine:2-oxoglutarate aminotransferase (EC 2.6.1.1, 2.6.1.5, 2.6.1.57, 2.6.1.9), encoded by ARCVE_RS01415 [Arcve_0287] or ARCVE_RS05320 [Arcve_1070] or hisC [Arcve_0280] or hisC [Arcve_2086].
- H(+) + H2O + dioxygen + L-tyrosine zwitterion ⇌ H(+) + NH4(+) + 3-(4-hydroxyphenyl)pyruvate + hydrogen peroxide in the intracellular. L-Tyrosine:oxygen oxidoreductase (deaminating) (EC 1.4.3.2), encoded by hisC [Arcve_0280] or ARCVE_RS01415 [Arcve_0287] or ARCVE_RS05320 [Arcve_1070] or hisC [Arcve_2086].
- pyruvate + L-tyrosine zwitterion ⇌ 3-(4-hydroxyphenyl)pyruvate + L-alanine zwitterion in the intracellular. L-tyrosine:pyruvate aminotransferase (EC 2.6.1.58), encoded by hisC [Arcve_0280] or ARCVE_RS01415 [Arcve_0287] or ARCVE_RS05320 [Arcve_1070] or hisC [Arcve_2086].